Murein Biosynthesis in an organism or community that the file does not name
Subsystem of SRR9206445.asm1 (Gibbons-Lab/2021_microbiome_course_data), a genome-scale metabolic model of an organism or community that the file does not name. It holds 11 reactions and 8 genes.
The model file names no subsystems; reactions are grouped by the subsystem or pathway that their identifiers have in BiGG, VMH, KEGG or MetaCyc, so a group may be only a fragment of its pathway.

1. Murein D,D-carboxypeptidase (murein5p3p) (periplasm), EC 3.4.16.4
   H2O + Two linked disacharide pentapeptide and tripeptide murein units (uncrosslinked, middle of chain) → D-Alanine + Two linked disacharide tetrapeptide and tripeptide murein units (uncrosslinked, middle of chain)  (periplasm)
   Genes: k141_114_28

2. Murein polymerizing transglycosylase
   2 Undecaprenyl-diphospho-N-acetylmuramoyl-(N-acetylglucosamine)-L-ala-D-glu-meso-2,6-diaminopimeloyl-D-ala-D-ala [cytosol] → 2 H+ [cytosol] + Two linked disacharide pentapeptide murein units (uncrosslinked, middle of chain) [periplasm] + 2 Undecaprenyl diphosphate [cytosol]
   Genes: k141_127_103 or k141_34_66 or k141_58_101 or (k141_127_103 and k141_34_66) or (k141_34_66 and k141_58_101) or (k141_34_66 and k141_91_78)

3. Murein crosslinking transpeptidase 1A:(A2pm->D-ala) (periplasm)
   Two linked disacharide pentapeptide murein units (uncrosslinked, middle of chain) → D-Alanine + Two disacharide linked murein units, pentapeptide crosslinked tetrapeptide (A2pm->D-ala) (middle of chain)  (periplasm)
   Genes: k141_34_61 or k141_58_101 or k141_65_20 or (k141_58_101 and k141_65_20)

4. Murein D,D-carboxypeptidase (murein5px4p) (periplasm), EC 3.4.16.4
   H2O + Two disacharide linked murein units, pentapeptide crosslinked tetrapeptide (A2pm->D-ala) (middle of chain) → D-Alanine + Two disacharide linked murein units, tetrapeptide corsslinked tetrapeptide (A2pm->D-ala) (middle of chain)  (periplasm)
   Genes: k141_114_28

5. Murein crosslinking transpeptidase 1B:(A2pm->A2pm) (periplasm)
   Two linked disacharide pentapeptide murein units (uncrosslinked, middle of chain) → D-Alanyl-D-alanine + Two disacharide linked murein units, pentapeptide corsslinked tripeptide (A2pm->A2pm) (middle of chain)  (periplasm)
   Genes: k141_58_101 or k141_65_20

6. Murein L,D-carboxypeptidase (murein5px3p) (periplasm), EC 3.4.17.13
   H2O + Two disacharide linked murein units, pentapeptide corsslinked tripeptide (A2pm->A2pm) (middle of chain) → D-Alanyl-D-alanine + Two disacharide linked murein units, tripeptide crosslinked tripeptide (A2pm->A2pm) (middle of chain)  (periplasm)

7. Murein D,D-carboxypeptidase (murein5p5p) (periplasm), EC 3.4.16.4
   H2O + Two linked disacharide pentapeptide murein units (uncrosslinked, middle of chain) → D-Alanine + Two linked disacharide pentapeptide and tetrapeptide murein units (uncrosslinked, middle of chain)  (periplasm)
   Genes: k141_114_28

8. Murein D,D-carboxypeptidase (murein5p4p) (periplasm), EC 3.4.16.4
   H2O + Two linked disacharide pentapeptide and tetrapeptide murein units (uncrosslinked, middle of chain) → D-Alanine + Two linked disacharide tetrapeptide murein units (uncrosslinked, middle of chain)  (periplasm)
   Genes: k141_114_28

9. Murein polymerizing transglycosylase 2 (three linked units)
   Two linked disacharide pentapeptide murein units (uncrosslinked, middle of chain) [periplasm] + Undecaprenyl-diphospho-N-acetylmuramoyl-(N-acetylglucosamine)-L-ala-D-glu-meso-2,6-diaminopimeloyl-D-ala-D-ala [cytosol] → H+ [cytosol] + Three linked disacharide pentapeptide murein units (uncrosslinked, middle of chain) [periplasm] + Undecaprenyl diphosphate [cytosol]
   Genes: k141_127_103 or k141_34_66 or k141_39_15 or k141_58_101 or (k141_127_103 and k141_34_66) or (k141_34_66 and k141_58_101) or (k141_34_66 and k141_91_78)

10. Murein crosslinking transpeptidase 1A:(A2pm->D-ala) (periplasm)
   Three linked disacharide pentapeptide murein units (uncrosslinked, middle of chain) → 2 D-Alanine + Three disacharide linked murein units (pentapeptide crosslinked tetrapeptide (A2pm->D-ala) tetrapeptide corsslinked tetrapeptide (A2pm->D-ala)) (middle of chain)  (periplasm)
   Genes: k141_34_61 or k141_58_101 or k141_65_20 or (k141_58_101 and k141_65_20)

11. Murein D,D-carboxypeptidase (murein5px4px4p) (periplasm), EC 3.4.16.4
   H2O + Three disacharide linked murein units (pentapeptide crosslinked tetrapeptide (A2pm->D-ala) tetrapeptide corsslinked tetrapeptide (A2pm->D-ala)) (middle of chain) → D-Alanine + Three disacharide linked murein units (tetrapeptide crosslinked tetrapeptide (A2pm->D-ala) & tetrapeptide corsslinked tetrapeptide (A2pm->D-ala)) (middle of chain)  (periplasm)
   Genes: k141_114_28

Genes: k141_34_61, k141_58_101, k141_65_20, k141_114_28, k141_127_103, k141_34_66, k141_91_78, k141_39_15